ethylmalonyl-CoA pathway in an organism or community that the file does not name
Subsystem of Rectum.out.p_ctg.gfa.seq.fa.len.circular.fa.160 (ParkinsonLab/ChickenGIT_modeling), a genome-scale metabolic model of an organism or community that the file does not name. It holds 9 reactions and 1 gene.

1. (3R)-3-Hydroxyacyl-CoA:NADP+ oxidoreductase (rxn06038_c0), EC 1.1.1.36
   NADP + (R)-3-Hydroxyacyl-CoA <-> H+ + NADPH + 3-Oxoacyl-CoA  (cytosol)
   Genes: Rectum_out_p_ctg_gfa_seq_fa_len_circular_911783_911073

2. 3_Hydroxybutyryl_CoA_reductase (rxn11381_c0), EC 1.1.1.36
   NAD + M_3_Hydroxybutyryl_CoA <-> 2 H+ + NADH + Acetoacetyl-CoA  (cytosol)
   Genes: Rectum_out_p_ctg_gfa_seq_fa_len_circular_911783_911073

3. (R)-3-Hydroxybutanoyl-CoA:NADP+ oxidoreductase (rxn01453_c0), EC 1.1.1.36
   H+ + NADPH + Acetoacetyl-CoA -> NADP + (R)-3-Hydroxybutanoyl-CoA  (cytosol)
   Genes: Rectum_out_p_ctg_gfa_seq_fa_len_circular_911783_911073

4. (S)-3-Hydroxybutanoyl-CoA:NADP+ oxidoreductase (rxn03861_c0), EC 1.1.1.36
   2 H+ + NADPH + Acetoacetyl-CoA -> NADP + 3-Hydroxybutanoyl-CoA  (cytosol)
   Genes: Rectum_out_p_ctg_gfa_seq_fa_len_circular_911783_911073

5. (3R)-3-Hydroxyacyl-CoA:NADP+ oxidoreductase (rxn12767_c0), EC 1.1.1.36
   H+ + NADPH + 3-Oxodecanoyl-CoA <-> NADP + (R)-Hydroxydecanoyl-CoA  (cytosol)
   Genes: Rectum_out_p_ctg_gfa_seq_fa_len_circular_911783_911073

6. (R)-Hydroxyacyl-CoA:NADP oxidoreductase (rxn12768_c0), EC 1.1.1.36
   H+ + NADPH + 3-Oxododecanoyl-CoA <-> NADP + (R)-3-Hydroxydodecanoyl-CoA  (cytosol)
   Genes: Rectum_out_p_ctg_gfa_seq_fa_len_circular_911783_911073

7. (3R)-3-Hydroxyacyl-CoA:NADP+ oxidoreductase (rxn12769_c0), EC 1.1.1.36
   H+ + NADPH + 3-Oxotetradecanoyl-CoA <-> NADP + (R)-3-hydroxytetradecanoyl-coa  (cytosol)
   Genes: Rectum_out_p_ctg_gfa_seq_fa_len_circular_911783_911073

8. (3R)-3-Hydroxyacyl-CoA:NADP+ oxidoreductase (rxn12770_c0), EC 1.1.1.36
   H+ + NADPH + 3-Oxohexanoyl-CoA <-> NADP + (R)-Hydroxyhexanoyl-CoA  (cytosol)
   Genes: Rectum_out_p_ctg_gfa_seq_fa_len_circular_911783_911073

9. (3R)-3-Hydroxyacyl-CoA:NADP+ oxidoreductase (rxn12771_c0), EC 1.1.1.36
   H+ + NADPH + 3-Oxooctanoyl-CoA <-> NADP + (R)-Hydroxyoctanoyl-CoA  (cytosol)
   Genes: Rectum_out_p_ctg_gfa_seq_fa_len_circular_911783_911073